bin26_SPAdes_re-assembly_contigs.fa_assembly.RAST.mdl (vicru93/Community-scale-metabolic-modelling-in-AD): Cell Envelope Biosynthesis
Organism: an organism or community that the file does not name
7 reactions and 6 genes.
The model file names no subsystems; reactions are grouped by the subsystem or pathway that their identifiers have in BiGG, VMH, KEGG or MetaCyc, so a group may be only a fragment of its pathway.

- ATP + ACP + hexadecenoate → PPi + AMP + 2 H+ + Hexadecenoyl-ACP in the cytosol. acyl-[acyl-carrier-protein] synthetase  (n-C16:1) (EC 6.2.1.20), encoded by bin26_SPAdes_re-assembly_contigs.fa_assembly.RAST.CDS.2691_mRNA and bin26_SPAdes_re-assembly_contigs.fa_assembly.RAST.CDS.2691.
- (R)-3-hydroxy-cis-dodec-5-enoyl-[acyl-carrier protein] ⇌ H2O + trans-3-cis-5-dodecenoyl-[acyl-carrier protein] in the cytosol. 3-hydroxyacyl-[acyl-carrier-protein] dehydratase (n-C12:1) (EC 4.2.1.61), encoded by bin26_SPAdes_re-assembly_contigs.fa_assembly.RAST.CDS.3102_mRNA and bin26_SPAdes_re-assembly_contigs.fa_assembly.RAST.CDS.3102.
- ATP + ddca + ACP → PPi + AMP + H+ + Dodecanoyl-ACP in the cytosol. laurate-[acyl-carrier-protein] ligase (EC 6.2.1.20), encoded by bin26_SPAdes_re-assembly_contigs.fa_assembly.RAST.CDS.2691_mRNA and bin26_SPAdes_re-assembly_contigs.fa_assembly.RAST.CDS.2691.
- R-3-Hydroxyoctadecanoyl-acyl-carrierprotein- ⇌ H2O + trans-octadec-2-enoyl-[acyl-carrier protein] in the cytosol. 3-hydroxyacyl-[acyl-carrier-protein] dehydratase (n-C18:0) (EC 4.2.1.61), encoded by bin26_SPAdes_re-assembly_contigs.fa_assembly.RAST.CDS.3102_mRNA and bin26_SPAdes_re-assembly_contigs.fa_assembly.RAST.CDS.3102.
- NADH + H+ + trans-octadec-2-enoyl-[acyl-carrier protein] ⇌ NAD + Octadecanoyl-ACP in the cytosol. enoyl-[acyl-carrier-protein] reductase (NADH) (n-C18:0) (EC 1.3.1.9), encoded by bin26_SPAdes_re-assembly_contigs.fa_assembly.RAST.CDS.882_mRNA and bin26_SPAdes_re-assembly_contigs.fa_assembly.RAST.CDS.882.
- ATP + ACP + tetradecenoate → PPi + AMP + 2 H+ + Tetradecenoyl-ACP in the cytosol. acyl-[acyl-carrier-protein] synthetase  (n-C14:1) (EC 6.2.1.20), encoded by bin26_SPAdes_re-assembly_contigs.fa_assembly.RAST.CDS.2691_mRNA and bin26_SPAdes_re-assembly_contigs.fa_assembly.RAST.CDS.2691.
- (R)-3-hydroxy-cis-myristol-7-eoyl-[acyl-carrier protein] ⇌ H2O + trans-3-cis-7-myristoleoyl-[acyl-carrier protein] in the cytosol. 3-hydroxyacyl-[acyl-carrier-protein] dehydratase (n-C14:1) (EC 4.2.1.61), encoded by bin26_SPAdes_re-assembly_contigs.fa_assembly.RAST.CDS.3102_mRNA and bin26_SPAdes_re-assembly_contigs.fa_assembly.RAST.CDS.3102.